Organism: Saccharomyces cerevisiae
Category: Metabolite Pathway / Metabolic

## Summary
The biosynthesis of cardiolipin (CL) begins in the endoplasmic reticulum. Glycerone phosphate interacts with an NADPH resulting in the release of NADP and glycerol 3-phosphate. Glycerol 3-phosphate reacts with glycerol-3-phosphate O-acyltransferase resulting in the release of 1-acyl-sn-glycerol 3-phosphate (lysophosphatidic acid or LysoPA). The resulting compound reacts with an acyl-CoA via lysophosphatidate acyltransferase, resulting in the release of a phosphatidic acid (PA or 1,2-diacyl-sn-glycerol 3-phosphate). Phosphatidic acid is transported to the mitochondrial outer membrane. Once in, it gets transported into the mitochondrial inner membrane. The phosphatidic acid reacts with cytidine triphosphate through a phosphatidate cytidyltransferase resulting in the release of a CDP-diacylglycerol (CDP-DG). The resulting compound reacts with a glycerol 3-phosphate through a CDP-diacylglycerol-glycerol-3-phosphate 3-phosphatidyltransferase resulting in the release of cytidine monophosphate and phosphatidylglycerophosphate (PGP). PGP reacts with phosphatidylglycerophosphatase GEP4 resulting in the release of phosphatidylglycerol (PG). PG reacts with a CDP-DG through a cardiolipin synthase resulting in the release of CL and cytidine monophosphate. Cardiolipin remodelling begins with the removal of an acyl chain to form 1-monolysocardiolipin (1-MLCL) via the lipase Cld1p. This is followed by the enzyme Taz1p transferring an acyl chain from a phospholipid (e.g. phosphatidylcholine) to reform cardiolipin.

## Steps
1. Hydrogen Ion + Glycerone phosphate + NADPH => NADP + Glycerol 3-phosphate
2. (2E)-Hexadecenoyl-CoA + Glycerol 3-phosphate => Coenzyme A + 1-palmitoylglycerol 3-phosphate; catalyst: Glycerol-3-phosphate O-acyltransferase (GPT2, SCT1)
3. Palmityl-CoA + 1-palmitoylglycerol 3-phosphate => Coenzyme A + PA(10:0/18:1(11Z)); catalyst: oleoyl-CoA: lysophosphatidate acyltransferase (LOA1, ALE1, TGL4, SLC1, TGL5)
4. Transport: PA(10:0/18:1(11Z)) [Mitochondrial Outer Membrane] => PA(10:0/18:1(11Z)) [Inner Membrane]; transporter: Ups1/Mdm35p heterodimer (UPS1, MDM35)
5. Transport: PA(10:0/18:1(11Z)) [Endoplasmic Reticulum] => PA(10:0/18:1(11Z)) [Mitochondrial Outer Membrane]; transporter: ERMES COMPLEX (MMM1, MDM12, MDM10, MDM34)
6. Cytidine triphosphate + Hydrogen Ion + PA(10:0/18:1(11Z)) => Pyrophosphate + CDP-DG(10:0/18:1(11Z)); catalyst: Phosphatidate cytidylyltransferase (CDS1, TAM41); EC 2.7.7.41
7. CDP-DG(10:0/18:1(11Z)) + Glycerol 3-phosphate => Cytidine monophosphate + PGP(16:0/16:0) + Hydrogen Ion; catalyst: CDP-diacylglycerol--glycerol-3-phosphate 3-phosphatidyltransferase (PGS1); EC 2.7.8.5
8. Water + PGP(16:0/16:0) => PG(16:0/16:0) + Phosphate; catalyst: Phosphatidylglycerophosphatase GEP4, mitochondrial (GEP4); EC 3.1.3.27
9. CDP-DG(18:1(11Z)/22:1(9Z)) + PG(16:0/16:0) => Cytidine monophosphate + Hydrogen Ion + CL(10:0/18:1(11Z)/18:1(11Z)/22:1(9Z)); catalyst: Cardiolipin synthase (CMP-forming) (CRD1); EC 2.7.8.41
10. CL(10:0/18:1(11Z)/18:1(11Z)/22:1(9Z)) => CL(10:0/18:1(11Z)/18:1(11Z)/22:1(9Z)) (the change is not specified)
11. CL(10:0/18:1(11Z)/18:1(11Z)/22:1(9Z)) => 1-MLCL(0:0/16:0/16:0/16:0); catalyst: lipase Cldp1 (CENPK1137D_3078)
12. 1-MLCL(0:0/16:0/16:0/16:0) => 2-MLCL(16:0/16:0/16:0/0:0)
13. 2-MLCL(16:0/16:0/16:0/0:0) => 2-MLCL(16:0/16:0/16:0/0:0) (the change is not specified)
14. 2-MLCL(16:0/16:0/16:0/0:0) => CL(10:0/18:1(11Z)/18:1(11Z)/22:1(9Z)); catalyst: transacylase Taz1p (CENPK1137D_1833)

## Proteins
Glycerol-3-phosphate O-acyltransferase 2 (GPT2, P36148); Glycerol-3-phosphate O-acyltransferase 1 (SCT1, P32784); acyl-CoA:lyso-phospholipid acyltransferase (ALE1, Q08548); Probable 1-acyl-sn-glycerol-3-phosphate acyltransferase (SLC1, P33333); Lipase 4 (TGL4, P36165); Lysophosphatidic acid:oleoyl-CoA acyltransferase 1 (LOA1, Q06508); Lipase 5 (TGL5, Q12043); CDP-diacylglycerol--glycerol-3-phosphate 3-phosphatidyltransferase (PGS1, P25578); Phosphatidate cytidylyltransferase, mitochondrial (TAM41, P53230); Phosphatidylglycerophosphatase GEP4, mitochondrial (GEP4, P38812); Protein UPS1, mitochondrial (UPS1, Q05776); Mitochondrial distribution and morphology protein 34 (MDM34, P53083); Phosphatidate cytidylyltransferase (CDS1, P38221); Mitochondrial distribution and morphology protein 35 (MDM35, O60200); Maintenance of mitochondrial morphology protein 1 (MMM1, P41800); Mitochondrial distribution and morphology protein 10 (MDM10, P18409); Mitochondrial distribution and morphology protein 12 (MDM12, Q92328); Cardiolipin synthase (CMP-forming) (CRD1, Q07560); lipase Cldp1 (CENPK1137D_3078, N1P9W4); transacylase Taz1p (CENPK1137D_1833, N1NWI7)

## Metabolites
(2E)-Hexadecenoyl-CoA; 1-MLCL(0:0/16:0/16:0/16:0); 1-palmitoylglycerol 3-phosphate; 2-MLCL(16:0/16:0/16:0/0:0); CDP-DG(10:0/18:1(11Z)); CDP-DG(18:1(11Z)/22:1(9Z)); CL(10:0/18:1(11Z)/18:1(11Z)/22:1(9Z)); Coenzyme A; Cytidine monophosphate; Cytidine triphosphate; Glycerol 3-phosphate; Glycerone phosphate; Hydrogen Ion; NADP; NADPH; PA(10:0/18:1(11Z)); PG(16:0/16:0); PGP(16:0/16:0); Palmityl-CoA; Phosphate; Pyrophosphate; Water

## References
PMID 8196651, PMID 7961476, PMID 15210723, PMID 7476212, PMID 8789261, PMID 9169874, PMID 11544256, PMID 8196765, PMID 24374639, PMID 7608137, PMID 1332308, PMID 8972579, PMID 8203164

Pathway: Cardiolipin Biosynthesis CL(10:0/18:1(11Z)/18:1(11Z)/22:1(9Z)) (SMP0004899, PW005697)